Model Exported from COBRA Toolbox (hongzhonglu/yeast_GEM_multi_omics_analysis): Fructose and mannose metabolism
Organism: Saccharomyces cerevisiae S288C
8 reactions and 9 genes.

reaction | equation | compartment | EC | gene rule | PMID
mannose-1-phosphate guanylyltransferase | D-mannose 1-phosphate + GTP + H+ → diphosphate + GDP-alpha-D-mannose | cytoplasm | - | PSA1 | -
phosphomannomutase | D-mannose 1-phosphate ⇌ D-mannose 6-phosphate | cytoplasm | - | SEC53 | -
mannose-6-phosphate isomerase | D-mannose 6-phosphate ⇌ D-fructose 6-phosphate | cytoplasm | - | PMI40 | -
6-phosphofructo-2-kinase | ATP + D-fructose 6-phosphate → ADP + beta-D-fructose 2,6-bisphosphate + H+ | cytoplasm | - | PFK26 or PFK27 | -
fructose-2,6-bisphosphate 2-phosphatase | beta-D-fructose 2,6-bisphosphate + H2O → D-fructose 6-phosphate + phosphate | cytoplasm | - | YLR345W or FBP26 | -
fructose-1-phosphate kinase | ATP + D-fructose 1-phosphate → ADP + D-fructose 1,6-bisphosphate + H+ | cytoplasm | - | - | -
ATP:D-fructose-6-phosphate 2-phosphotransferase | ATP + beta-D-Fructose 6-phosphate → ADP + beta-D-fructose 2,6-bisphosphate + H+ | cytoplasm | - | YLR345W | -
D-glyceraldehyde kinase | ATP + D-glyceraldehyde → ADP + glyceraldehyde 3-phosphate + H+ | cytoplasm | - | DAK1 or DAK2 | -

Genes: PFK26, PFK27, YLR345W, FBP26, PSA1, PMI40, SEC53, DAK1, DAK2